Lactobacillus salivarius strain KLW001 (Tjmoutinho/Lactobacillus): Valine, leucine and isoleucine degradation
Organism: Ligilactobacillus salivarius
6 reactions and 2 genes.
The model file names no subsystems; reactions are grouped by the subsystem or pathway that their identifiers have in BiGG, VMH, KEGG or MetaCyc, so a group may be only a fragment of its pathway.

reaction | equation | compartment | EC | gene rule | PMID
rxn02933_c: (2S,3S)-3-hydroxy-2-methylbutanoyl-CoA:NAD+ oxidoreductase | NAD + 2-methyl-3-hydroxy-butyryl-CoA <=> NADH + H+ + 2-Methylacetoacetyl-CoA | cytosol | 1.1.1.178, 1.1.1.35 | 1624__SBML_DOTJSBML_DOT__peg_._428 or 1624__SBML_DOTJSBML_DOT__peg_._428 | -
rxn01575_c: L-Isoleucine:2-oxoglutarate aminotransferase | 2-Oxoglutarate + L-Isoleucine <=> L-Glutamate + 3MOP | cytosol | 2.6.1.42 | 1624__SBML_DOTJSBML_DOT__peg_._2266 | -
rxn00903_c: L-Valine:2-oxoglutarate aminotransferase | 2-Oxoglutarate + L-Valine <=> L-Glutamate + 3-Methyl-2-oxobutanoate | cytosol | 2.6.1.42, 2.6.1.6 | 1624__SBML_DOTJSBML_DOT__peg_._2266 | -
rxn00806_c: L-Leucine:2-oxoglutarate aminotransferase | 2-Oxoglutarate + L-Leucine <=> L-Glutamate + 4MOP | cytosol | 2.6.1.42, 2.6.1.6, 2.6.1.67 | 1624__SBML_DOTJSBML_DOT__peg_._2266 | -
rxn00676_c: acetyl-CoA:propanoyl-CoA 2-C-acetyltransferase | Acetyl-CoA + Propionyl-CoA => CoA + 2-Methylacetoacetyl-CoA | cytosol | 2.3.1.16, 2.3.1.9 | - | -
rxn02934_c: (2S,3S)-3-Hydroxy-2-methylbutanoyl-CoA hydro-liase | 2-methyl-3-hydroxy-butyryl-CoA => H2O + Tiglyl-CoA | cytosol | 4.2.1.17 | - | -